Glutamate metabolism in an organism or community that the file does not name
Subsystem of Ochrobactrum_A_rhizosphaerae_MAG_03_testmultiplegenomes (TheMEMOLab/SalmonMicrobialGenomeAtlas_SMGA), a genome-scale metabolic model of an organism or community that the file does not name. It holds 9 reactions and 12 genes.

reaction | equation | compartment | EC | gene rule | PMID
GLUR: glutamate racemase | D-Glutamate <=> L-glutamate | cytosol | 5.1.1.3 | Ochrobactrum_A_rhizosphaerae_MAG_03__testmultiplegenomes.RAST.CDS.619 | -
ABTAr: 4-aminobutyrate transaminase | 4-Aminobutanoate + 2-Oxoglutarate <=> L-glutamate + Succinic semialdehyde | cytosol | - | Ochrobactrum_A_rhizosphaerae_MAG_03__testmultiplegenomes.RAST.CDS.2950 | -
GLNS: Glutamine Synthetase | ATP + L-glutamate + Ammonium => ADP + L-glutamine + H+ + phosphate | cytosol | 6.3.1.2 | Ochrobactrum_A_rhizosphaerae_MAG_03__testmultiplegenomes.RAST.CDS.2880 or Ochrobactrum_A_rhizosphaerae_MAG_03__testmultiplegenomes.RAST.CDS.458 | -
GLUN: glutaminase | L-glutamine + H2O => L-glutamate + Ammonium | cytosol | 1.4.1.13, 1.4.7.1, 3.5.1.2 | Ochrobactrum_A_rhizosphaerae_MAG_03__testmultiplegenomes.RAST.CDS.20 or Ochrobactrum_A_rhizosphaerae_MAG_03__testmultiplegenomes.RAST.CDS.14 | -
GLUDxi: glutamate dehydrogenase (NAD) | L-glutamate + H2O + NAD+ => 2-Oxoglutarate + H+ + NADH + Ammonium | cytosol | 1.4.1.2, 1.4.1.3, 1.4.1.4 | Ochrobactrum_A_rhizosphaerae_MAG_03__testmultiplegenomes.RAST.CDS.1517 | -
GLUDy: glutamate dehydrogenase (NADP) | L-glutamate + H2O + NADP+ <=> 2-Oxoglutarate + H+ + NADPH + Ammonium | cytosol | 1.4.1.13, 1.4.1.3, 1.4.1.4 | (Ochrobactrum_A_rhizosphaerae_MAG_03__testmultiplegenomes.RAST.CDS.3403 or Ochrobactrum_A_rhizosphaerae_MAG_03__testmultiplegenomes.RAST.CDS.725) or Ochrobactrum_A_rhizosphaerae_MAG_03__testmultiplegenomes.RAST.CDS.724 or Ochrobactrum_A_rhizosphaerae_MAG_03__testmultiplegenomes.RAST.CDS.2591 | -
GLUOX: L-Glutamate:NADP+ oxidoreductase (transaminating) | 2 L-glutamate + NADP+ <=> 2-Oxoglutarate + L-glutamine + H+ + NADPH | cytosol | - | (Ochrobactrum_A_rhizosphaerae_MAG_03__testmultiplegenomes.RAST.CDS.725 or Ochrobactrum_A_rhizosphaerae_MAG_03__testmultiplegenomes.RAST.CDS.3403) and Ochrobactrum_A_rhizosphaerae_MAG_03__testmultiplegenomes.RAST.CDS.724 | -
P5CDy: (S)-1-pyrroline-5-carboxylate:NADP+ oxidoreductase | 1-Pyrroline-5-carboxylate + 2 H2O + NADP+ <=> L-glutamate + H+ + NADPH | cytosol | - | Ochrobactrum_A_rhizosphaerae_MAG_03__testmultiplegenomes.RAST.CDS.1656 | -
PUTA3: 1-pyrroline-5-carboxylate dehydrogenase | L-Glutamate 5-semialdehyde + H2O + NAD+ => L-glutamate + 2 H+ + NADH | cytosol | 1.2.1.88, 1.5.1.12 | Ochrobactrum_A_rhizosphaerae_MAG_03__testmultiplegenomes.RAST.CDS.1656 | -

Genes: Ochrobactrum_A_rhizosphaerae_MAG_03__testmultiplegenomes.RAST.CDS.2950, Ochrobactrum_A_rhizosphaerae_MAG_03__testmultiplegenomes.RAST.CDS.2880, Ochrobactrum_A_rhizosphaerae_MAG_03__testmultiplegenomes.RAST.CDS.458, Ochrobactrum_A_rhizosphaerae_MAG_03__testmultiplegenomes.RAST.CDS.1517, Ochrobactrum_A_rhizosphaerae_MAG_03__testmultiplegenomes.RAST.CDS.3403, Ochrobactrum_A_rhizosphaerae_MAG_03__testmultiplegenomes.RAST.CDS.725, Ochrobactrum_A_rhizosphaerae_MAG_03__testmultiplegenomes.RAST.CDS.724, Ochrobactrum_A_rhizosphaerae_MAG_03__testmultiplegenomes.RAST.CDS.2591, Ochrobactrum_A_rhizosphaerae_MAG_03__testmultiplegenomes.RAST.CDS.20, Ochrobactrum_A_rhizosphaerae_MAG_03__testmultiplegenomes.RAST.CDS.14, Ochrobactrum_A_rhizosphaerae_MAG_03__testmultiplegenomes.RAST.CDS.619, Ochrobactrum_A_rhizosphaerae_MAG_03__testmultiplegenomes.RAST.CDS.1656